One subsystem of filtered-Reactions.tbl (DriesClose/Validation-PaRMMoSaHN), a genome-scale metabolic model of an organism or community that the file does not name: 10 reactions and 6 genes.

reaction | equation | compartment | EC | gene rule | PMID
5,10-methylenetetrahydrofolate:NADP+ oxidoreductase | NADP + 5-10-Methylenetetrahydrofolate ⇌ NADPH + 5-10-Methenyltetrahydrofolate | cytosol | 1.5.1.5 | NOEMGP_10090 | -
5,10-Methenyltetrahydrofolate 5-hydrolase(decyclizing) | H2O + 5-10-Methenyltetrahydrofolate ⇌ H+ + 10-Formyltetrahydrofolate | cytosol | 3.5.4.9 | NOEMGP_10090 | -
5-Formyltetrahydrofolate cyclo-ligase (ADP-forming) | ATP + 5-Formyltetrahydrofolate → ADP + Phosphate + 5-10-Methenyltetrahydrofolate | cytosol | 6.3.3.2 | NOEMGP_10530 or NOEMGP_14345 or NOEMGP_18215 | -
5,6,7,8-Tetrahydrofolate:NAD+ oxidoreductase | NAD + Tetrahydrofolate ⇌ H+ + NADH + Dihydrofolate | cytosol | 1.5.1.3, 1.5.1.4 | NOEMGP_03860 | -
5,6,7,8-Tetrahydrofolate:NADP+ oxidoreductase | NADP + Tetrahydrofolate ⇌ H+ + NADPH + Dihydrofolate | cytosol | 1.5.1.3, 1.5.1.4 | NOEMGP_03860 | -
Dihydrofolate:NAD+ oxidoreductase | NAD + Dihydrofolate ⇌ H+ + NADH + Folate | cytosol | 1.5.1.3, 1.5.1.4 | NOEMGP_03860 | -
Dihydrofolate:NADP+ oxidoreductase | H+ + NADPH + Folate → NADP + Dihydrofolate | cytosol | 1.5.1.3, 1.5.1.4 | NOEMGP_03860 | -
5,6,7,8-tetrahydrofolate:NADP+ oxidoreductase | 2 H+ + 2 NADPH + Folate → 2 NADP + Tetrahydrofolate | cytosol | 1.5.1.3, 1.5.1.4 | NOEMGP_03860 | -
Formate:tetrahydrofolate ligase (ADP-forming) | ATP + Formate + Tetrahydrofolate → ADP + Phosphate + 10-Formyltetrahydrofolate | cytosol | 6.3.4.3 | NOEMGP_10520 | -
5,6,7,8-Tetrahydrofolate:NAD+ oxidoreductase | 2 H+ + 2 NADH + Folate → 2 NAD + Tetrahydrofolate | cytosol | 1.5.1.3, 1.5.1.4 | NOEMGP_03860 | -

Genes: NOEMGP_03860, NOEMGP_10520, NOEMGP_10090, NOEMGP_10530, NOEMGP_14345, NOEMGP_18215

Subsystem: folate transformations II